UTI89 (PaulineGHG/aucomana): L-serine degradation
Organism: an organism or community that the file does not name
3 reactions and 3 genes.

1. L-serine dehydratase 1 (RXN-15125)
   L-serine => H2O + 2-aminoprop-2-enoate  (cytosol)
   Genes: (UTI89_C2010) or (UTI89_C3547) or (UTI89_C3168)

2. RXN-15124
   2-aminoprop-2-enoate => 2-iminopropanoate  (cytosol)

3. RXN-15127
   2-iminopropanoate + H2O => pyruvate + ammonium  (cytosol)